One subsystem of AGORA2 Helicobacter pylori Shi169, a genome-scale metabolic model of Helicobacter pylori Shi169, version 2.01: 9 reactions and 16 genes.
Reactions are grouped by the subsystem they have in other AGORA2 strains.

1. Acetyl-CoA:carbon-dioxide ligase (ADP-forming), EC 6.4.1.2
   Acetyl-CoA + Carboxybiotin-carboxyl-carrier protein -> Holocarboxylase (biotin covalent bound to Lys residue of apoC) + Malonyl-CoA  (cytoplasm)
   Genes: HPSH169_RS02790 and HPSH169_RS04725

2. Acyl-CoA hydrolase
   Acyl coenzyme A + H2O <-> R total + CoA + 2 H+  (cytoplasm)
   Genes: HPSH169_RS04420

3. (R)-Acetoin racemase
   (R)-Acetoin <-> (S)-Acetoin  (cytoplasm)
   Genes: WP_000861441.1 or HPSH169_RS07530

4. (S)-alpha-hydroxyglutarate dehydrogenase
   NAD+ + (S)-2-Hydroxyglutarate <-> 2-Oxoglutarate + H+ + NADH  (cytoplasm)
   Genes: WP_000285115.1 or HPSH169_RS00465

5. alcohol dehydrogenase (glycerol), EC 1.1.1.1
   D-Glyceraldehyde + H+ + NADH <-> Glycerol + NAD+  (cytoplasm)
   Genes: HPSH169_RS05345

6. Hydroxyacylglutathione Hydrolase, EC 3.1.2.6
   H2O + (R)-S-lactoylglutathionate(1-) -> Reduced glutathione + H+ + D-lactate  (cytoplasm)
   Genes: HPSH169_RS04040

7. Pyruvate-flavodoxin oxidoreductase (EC 1.2.7.-), EC 1.2.7.1
   Acetyl-CoA + CO2 + Reduced ferredoxin <-> CoA + Oxidized ferredoxin + H+ + Pyruvate  (cytoplasm)
   Genes: HPSH169_RS05370 or HPSH169_RS05385 or HPSH169_RS05380 or HPSH169_RS05375

8. 2-aceto-2-hydroxybutanoate synthase, EC 2.2.1.6
   2-Oxobutanoate + H+ + Pyruvate -> (S)-2-Aceto-2-hydroxybutanoate + CO2  (cytoplasm)
   Genes: WP_000751007.1

9. phosphotransacetylase, EC 2.3.1.8
   Acetyl-CoA + phosphate <-> Acetyl phosphate + CoA  (cytoplasm)
   Genes: HPSH169_RS04480 or WP_001161794.1

Genes: HPSH169_RS02790, HPSH169_RS04725, WP_000751007.1, HPSH169_RS04420, WP_000861441.1, HPSH169_RS07530, WP_000285115.1, HPSH169_RS00465, HPSH169_RS05345, HPSH169_RS04040, HPSH169_RS05370, HPSH169_RS05385, HPSH169_RS05380, HPSH169_RS05375, HPSH169_RS04480, WP_001161794.1

Subsystem: Pyruvate metabolism